Folate biosynthesis in an organism or community that the file does not name
Subsystem of bin13_IDBA_re-assembly_contigs.fa_assembly.RAST.mdl (vicru93/Community-scale-metabolic-modelling-in-AD), a genome-scale metabolic model of an organism or community that the file does not name. It holds 12 reactions and 13 genes.
The model file names no subsystems; reactions are grouped by the subsystem or pathway that their identifiers have in BiGG, VMH, KEGG or MetaCyc, so a group may be only a fragment of its pathway.

- ATP + 6-hydroxymethyl dihydropterin => AMP + H+ + 2-Amino-4-hydroxy-6-hydroxymethyl-7-8-dihydropteridinediphosphate in the cytosol. ATP:2-amino-4-hydroxy-6-hydroxymethyl-7,8-dihydropteridine 6'-pyrophosphotransferase (EC 2.7.6.3), encoded by bin13_IDBA_re-assembly_contigs.fa_assembly.RAST.CDS.162_mRNA and bin13_IDBA_re-assembly_contigs.fa_assembly.RAST.CDS.162.
- ABEE + 2-Amino-4-hydroxy-6-hydroxymethyl-7-8-dihydropteridinediphosphate => PPi + H+ + Dihydropteroate in the cytosol. 2-amino-4-hydroxy-6-hydroxymethyl-7,8-dihydropteridine-diphosphate:4-aminobenzoate 2-amino-4-hydroxydihydropteridine-6-methenyltransferase (EC 2.5.1.15), encoded by (bin13_IDBA_re-assembly_contigs.fa_assembly.RAST.CDS.1638 and bin13_IDBA_re-assembly_contigs.fa_assembly.RAST.CDS.1638_mRNA) or (bin13_IDBA_re-assembly_contigs.fa_assembly.RAST.CDS.162_mRNA and bin13_IDBA_re-assembly_contigs.fa_assembly.RAST.CDS.162).
- ABEE + 6-hydroxymethyl dihydropterin <=> H2O + Dihydropteroate in the cytosol. 2-amino-4-hydroxy-6-hydroxymethyl-7,8-dihydropteridine:4-aminobenzoate 2-amino-4-hydroxydihydropteridine-6-methenyltransferase (EC 2.5.1.15), encoded by (bin13_IDBA_re-assembly_contigs.fa_assembly.RAST.CDS.1638 and bin13_IDBA_re-assembly_contigs.fa_assembly.RAST.CDS.1638_mRNA) or (bin13_IDBA_re-assembly_contigs.fa_assembly.RAST.CDS.162_mRNA and bin13_IDBA_re-assembly_contigs.fa_assembly.RAST.CDS.162).
- ATP + L-Glutamate + Dihydropteroate => ADP + Phosphate + H+ + Dihydrofolate in the cytosol. 7,8-dihydropteroate:L-glutamate ligase (ADP-forming) (EC 6.3.2.12, 6.3.2.17), encoded by bin13_IDBA_re-assembly_contigs.fa_assembly.RAST.CDS.1423.
- H2O + GTP => Formamidopyrimidine nucleoside triphosphate in the cytosol. GTP 8,9-hydrolase (EC 3.5.4.16), encoded by bin13_IDBA_re-assembly_contigs.fa_assembly.RAST.CDS.642.
- H2O + Formamidopyrimidine nucleoside triphosphate <=> Formate + H+ + 2,5-Diaminopyrimidine nucleoside triphosphate in the cytosol. formamidopyrimidine nucleoside triphosphate amidohydrolase (EC 3.5.4.16), encoded by bin13_IDBA_re-assembly_contigs.fa_assembly.RAST.CDS.642.
- 2,5-Diaminopyrimidine nucleoside triphosphate <=> 2,5-Diamino-6-(5'-triphosphoryl-3',4'-trihydroxy-2'-oxopentyl)- amino-4-oxopyrimidine in the cytosol. 2,5-Diaminopyrimidine nucleoside triphosphate mutase (EC 3.5.4.16), encoded by bin13_IDBA_re-assembly_contigs.fa_assembly.RAST.CDS.642.
- 2,5-Diamino-6-(5'-triphosphoryl-3',4'-trihydroxy-2'-oxopentyl)- amino-4-oxopyrimidine => H2O + 7,8-Dihydroneopterin 3'-triphosphate in the cytosol. 2-Amino-4-hydroxy-6-(erythro-1,2,3-trihydroxypropyl) dihydropteridine triphosphate hydrolase (EC 3.5.4.16), encoded by bin13_IDBA_re-assembly_contigs.fa_assembly.RAST.CDS.642 or bin13_IDBA_re-assembly_contigs.fa_assembly.RAST.CDS.389.
- 3 H2O + 7,8-Dihydroneopterin 3'-triphosphate => 3 Phosphate + 3 H+ + Dihydroneopterin in the cytosol. 2-Amino-4-hydroxy-6-(erythro-1,2,3-trihydroxypropyl) dihydropteridine triphosphate phosphohydrolase (alkaline optimum) (EC 3.1.3.1), encoded by bin13_IDBA_re-assembly_contigs.fa_assembly.RAST.CDS.622 and bin13_IDBA_re-assembly_contigs.fa_assembly.RAST.CDS.622_mRNA.
- H2O + 7,8-Dihydroneopterin 3'-triphosphate <=> H+ + Acetaldehyde + Triphosphate + 2-amino-4-oxo-3,4,5,6,7,8-hexahydropteridine-6-carboxylate in the cytosol. 7,8-dihydroneopterin 3'-triphosphate acetaldehyde-lyase (6-carboxy-5,6,7,8-tetrahydropterin and triphosphate-forming) (EC 4.1.2.50), encoded by bin13_IDBA_re-assembly_contigs.fa_assembly.RAST.CDS.1041_mRNA and bin13_IDBA_re-assembly_contigs.fa_assembly.RAST.CDS.1041.
- H+ + 2-amino-4-oxo-3,4,5,6,7,8-hexahydropteridine-6-carboxylate => NH3 + 2-amino-4-oxo-4,7-dihydro-3H-pyrrolo[2,3-d]pyrimidine-5-carboxylate in the cytosol. 6-carboxy-5,6,7,8-tetrahydropterin ammonia-lyase (EC 4.3.99.3), encoded by bin13_IDBA_re-assembly_contigs.fa_assembly.RAST.CDS.861_mRNA and bin13_IDBA_re-assembly_contigs.fa_assembly.RAST.CDS.861.
- ATP + L-Glutamate + Tetrahydrofolate => ADP + Phosphate + H+ + THF-L-glutamate in the cytosol. Tetrahydrofolate:L-glutamate gamma-ligase (ADP-forming) (EC 6.3.2.17), encoded by bin13_IDBA_re-assembly_contigs.fa_assembly.RAST.CDS.1423.